Pseudomonas putida KT2440 merged with RP_model_1_4 (brsynth/rptools): seed:Glutamine, Glutamate, Aspartate and Asparagine Biosynthesis/Glutamate to Glutamine
Organism: Pseudomonas putida KT2440
7 reactions and 8 genes.

- D-glutamate <-> L-glutamate in the cytoplasm. R27A5E88F (EC 5.1.1.3), encoded by MURI_PSEPK.
- NH4(+) + ATP + L-glutamate -> H(+) + L-glutamine + ADP + phosphate in the cytoplasm. R2A514FF5 (EC 6.3.1.2), encoded by Q88CY3_PSEPK.
- H2O + L-glutamine -> NH4(+) + L-glutamate in the cytoplasm. R1D91677F (EC 1.4.1.13, 1.4.7.1, 3.5.1.2, 3.5.1.38, 4.3.3.6, 6.3.4.2, 6.3.5.2, 6.3.5.4, 6.3.5.5), encoded by ASPQ_PSEPK.
- H(+) + 2-oxoglutarate + L-glutamine + NADPH -> NADP(+) + 2 L-glutamate in the cytoplasm. R83ED5B3 (EC 1.4.1.13), encoded by Q88CV4_PSEPK and Q88CV5_PSEPK.
- H2O + ATP + L-glutamine + L-aspartate -> H(+) + diphosphate + AMP + L-asparagine + L-glutamate in the cytoplasm. R8C012C2B (EC 6.3.5.4), encoded by Q88M25_PSEPK.
- L-asparagine + H2O -> NH4(+) + L-aspartate in the cytoplasm. R3DEA5779 (EC 3.5.1.1, 3.5.1.38, 3.5.5.4), encoded by Q88QJ6_PSEPK.
- L-aspartate -> NH4(+) + fumarate in the cytoplasm. R90B66DB3 (EC 4.3.1.1), encoded by Q88C45_PSEPK.